Path2Models BMID000000142053: Histidine metabolism
Organism: Edwardsiella tarda (strain FL6-60)
10 reactions and 9 genes.
The model assigns no subsystems; reactions are grouped by the KEGG pathway of their KEGG reaction, so a group may be only a fragment of its pathway. Arrows are two-way because the pipeline did not curate directions.

1. 1-(5-phospho-D-ribosyl)-ATP:diphosphate phospho-alpha-D-ribosyl-transferase, EC 2.4.2.17
   ATP + 5-phosphoribosyl diphosphate <=> diphosphate(3-) + 1-(5-phospho-D-ribosyl)-ATP  (intracellular)
   Genes: ETAF_2052

2. Phosphoribosyl-ATP pyrophosphohydrolase, EC 3.6.1.31
   H(+) + diphosphate(3-) + 1-(5-phosphoribosyl)-5'-AMP <=> 1-(5-phospho-D-ribosyl)-ATP + H2O  (intracellular)
   Genes: ETAF_2059

3. 5-Amino-2-oxopentanoate:2-oxoglutarate aminotransferase, EC 2.6.1.9
   3-(imidazol-4-yl)-2-oxopropyl phosphate(2-) + L-glutamate <=> L-histidinol phosphate(1-) + 2-oxoglutarate  (intracellular)
   Genes: ETAF_0399 or ETAF_2054

4. L-Histidinol-phosphate phosphohydrolase, EC 3.1.3.15
   L-histidinol(1+) + phosphate <=> L-histidinol phosphate(1-) + H2O  (intracellular)
   Genes: ETAF_2055

5. D-erythro-1-(Imidazol-4-yl)glycerol 3-phosphate hydro-lyase, EC 4.2.1.19
   3-(imidazol-4-yl)-2-oxopropyl phosphate(2-) + H2O <=> D-erythro-1-(imidazol-4-yl)glycerol 3-phosphate(2-)  (intracellular)
   Genes: ETAF_2055

6. R04558, EC 2.4.2.-, 4.1.3.-
   H(+) + D-erythro-1-(imidazol-4-yl)glycerol 3-phosphate(2-) + 5-amino-1-(5-phospho-D-ribosyl)imidazole-4-carboxamide(2-) + L-glutamate <=> 5-[(5-phospho-1-deoxy-D-ribulos-1-ylimino)methylamino]-1-(5-phospho-D-ribosyl)imidazole-4-carboxamide + L-glutamine zwitterion  (intracellular)
   Genes: ETAF_2058 or ETAF_2056

7. N-(5'-Phospho-D-ribosylformimino)-5-amino-1- (5''-phospho-D-ribosyl)-4-imidazolecarboxamide ketol-isomerase, EC 5.3.1.16
   1-(5-phospho-D-ribosyl)-5-[(5-phospho-D-ribosylamino)methylideneamino]imidazole-4-carboxamide(4-) <=> 5-[(5-phospho-1-deoxy-D-ribulos-1-ylimino)methylamino]-1-(5-phospho-D-ribosyl)imidazole-4-carboxamide  (intracellular)
   Genes: ETAF_2057

8. 1-(5-phospho-D-ribosyl)-AMP 1,6-hydrolase, EC 3.5.4.19
   1-(5-phospho-D-ribosyl)-5-[(5-phospho-D-ribosylamino)methylideneamino]imidazole-4-carboxamide(4-) <=> 1-(5-phosphoribosyl)-5'-AMP + H2O  (intracellular)
   Genes: ETAF_2059

9. L-histidinal:NAD+ oxidoreductase, EC 1.1.1.23
   H2O + L-histidinal + NAD(+) <=> 2 H(+) + NADH(2-) + L-histidine zwitterion  (intracellular)
   Genes: ETAF_2053

10. L-Histidinol:NAD+ oxidoreductase, EC 1.1.1.23
   H(+) + NADH(2-) + L-histidinal <=> L-histidinol(1+) + NAD(+)  (intracellular)
   Genes: ETAF_2053

Genes: ETAF_2052, ETAF_2053, ETAF_2055, ETAF_0399, ETAF_2054, ETAF_2057, ETAF_2059, ETAF_2058, ETAF_2056